iEKO11_1354 (pascalaldo/bigg_models_data): penicillin breakdown
Organism: an organism or community that the file does not name
3 reactions and 5 genes.
The model file names no subsystems; reactions are grouped by the subsystem or pathway that their identifiers have in BiGG, VMH, KEGG or MetaCyc, so a group may be only a fragment of its pathway.

1. 6 aminopenicillanic acid transport via outer membrane porin (6APAt1)
   6 Aminopenicillanic acid [extracellular space] <=> 6 Aminopenicillanic acid [periplasm]
   Genes: EKO11_3566 or EKO11_2901 or EKO11_2437 or EKO11_1540

2. Penicillin Amidase (PENAM), EC 3.5.1.11
   H2O + Penicillin G <=> 6 Aminopenicillanic acid + Phenylacetic acid  (periplasm)
   Genes: EKO11_3973

3. Penicillin transport via outer membrane porin (PENGt1)
   Penicillin G [extracellular space] <=> Penicillin G [periplasm]
   Genes: EKO11_3566 or EKO11_2901 or EKO11_2437 or EKO11_1540